Transport, Outer Membrane Porin in an organism or community that the file does not name (part 2 of 2)
Subsystem of iSBO_1134 (pascalaldo/bigg_models_data), a genome-scale metabolic model of an organism or community that the file does not name. It holds 271 reactions and 5 genes.

134. Glycerol-3-phosphate transport via diffusion (extracellular to periplasm) (GLYC3Ptex)
   Glycerol 3-phosphate [extracellular space] <=> Glycerol 3-phosphate [periplasm]
   Genes: SBO_0247 or SBO_2220 or SBO_1689 or SBO_2092

135. D-glycerate transport via diffusion (extracellular to periplasm) (GLYCAtex)
   (R)-Glycerate [extracellular space] <=> (R)-Glycerate [periplasm]
   Genes: SBO_0247 or SBO_2220 or SBO_1689 or SBO_2092

136. glycolate transport via diffusion (extracellular to periplasm) (GLYCLTtex)
   Glycolate [extracellular space] <=> Glycolate [periplasm]
   Genes: SBO_0247 or SBO_2220 or SBO_1689 or SBO_2092

137. glycerol transport via diffusion (extracellular to periplasm) (GLYCtex)
   Glycerol [extracellular space] <=> Glycerol [periplasm]
   Genes: SBO_0247 or SBO_2220 or SBO_1689 or SBO_2092

138. Glycine transport via diffusion (extracellular to periplasm) (GLYtex)
   Glycine [extracellular space] <=> Glycine [periplasm]
   Genes: SBO_0247 or SBO_2220 or SBO_1689 or SBO_2092

139. GMP transport via diffusion (extracellular to periplasm) (GMPtex)
   GMP [extracellular space] <=> GMP [periplasm]
   Genes: SBO_1689 or SBO_2092 or SBO_0247 or SBO_2220

140. guanosine transport via diffusion (extracellular to periplasm) (GSNtex)
   Guanosine [extracellular space] <=> Guanosine [periplasm]
   Genes: SBO_0247 or SBO_2220 or SBO_1689 or SBO_2092

141. glutathione (ox) transport via diffusion (extracellular to periplasm) (GTHOXtex)
   Oxidized glutathione [extracellular space] <=> Oxidized glutathione [periplasm]
   Genes: SBO_0247 or SBO_2220 or SBO_1689 or SBO_2092

142. glutathione transport via diffusion (extracellular to periplasm) (GTHRDtex)
   Reduced glutathione [extracellular space] <=> Reduced glutathione [periplasm]
   Genes: SBO_0247 or SBO_2220 or SBO_1689 or SBO_2092

143. GTP transport via diffusion (extracellular to periplasm) (GTPtex)
   GTP [extracellular space] <=> GTP [periplasm]
   Genes: SBO_0247 or SBO_2220 or SBO_1689 or SBO_2092

144. hydrogen peroxide transport via diffusion (external) (H2O2tex)
   Hydrogen peroxide [extracellular space] <=> Hydrogen peroxide [periplasm]
   Genes: SBO_0247 or SBO_2220 or SBO_1689 or SBO_2092

145. H2O transport via diffusion (extracellular to periplasm) (H2Otex)
   H2O [extracellular space] <=> H2O [periplasm]
   Genes: SBO_2274 or SBO_2092 or SBO_0247 or SBO_1689 or SBO_2220 (can also be spontaneous)

146. h2s transport via diffusion (extracellular to periplasm) (H2Stex)
   Hydrogen sulfide [extracellular space] <=> Hydrogen sulfide [periplasm]
   Genes: SBO_0247 or SBO_2220 or SBO_1689 or SBO_2092

147. hydrogen transport via diffusion (extracellular to periplasm) (H2tex)
   H2 [extracellular space] <=> H2 [periplasm]
   Genes: SBO_0247 or SBO_2220 or SBO_1689 or SBO_2092

148. 3-hydroxycinnamic acid transport via diffusion (extracellular to periplasm) (HCINNMtex)
   3-hydroxycinnamic acid [extracellular space] <=> 3-hydroxycinnamic acid [periplasm]
   Genes: SBO_0247 or SBO_2220 or SBO_1689 or SBO_2092

149. mercury (Hg+2) transport via diffusion (extracellular to periplasm) (HG2tex)
   Hg2+ [extracellular space] <=> Hg2+ [periplasm]
   Genes: SBO_0247 or SBO_2220 or SBO_1689 or SBO_2092

150. L-histidine transport via diffusion (extracellular to periplasm) (HIStex)
   L-Histidine [extracellular space] <=> L-Histidine [periplasm]
   Genes: SBO_0247 or SBO_2220 or SBO_1689 or SBO_2092

151. L-homoserine transport via diffusion (extracellular to periplasm) (HOMtex)
   L-Homoserine [extracellular space] <=> L-Homoserine [periplasm]
   Genes: SBO_0247 or SBO_2220 or SBO_1689 or SBO_2092

152. 3-(3-hydroxyphenyl)propionate transport via diffusion (extracellular to periplasm) (HPPPNtex)
   3-(3-hydroxy-phenyl)propionate [extracellular space] <=> 3-(3-hydroxy-phenyl)propionate [periplasm]
   Genes: SBO_2220 or SBO_1689 or SBO_2092 or SBO_0247

153. Hexanoate transport via diffusion (extracellular to periplasm) (HXAtex)
   Hexanoate (n-C6:0) [extracellular space] <=> Hexanoate (n-C6:0) [periplasm]
   Genes: SBO_2092 or SBO_0247 or SBO_2220 or SBO_1689

154. Hypoxanthine transport via diffusion (extracellular to periplasm) (HYXNtex)
   Hypoxanthine [extracellular space] <=> Hypoxanthine [periplasm]
   Genes: SBO_0247 or SBO_2220 or SBO_1689 or SBO_2092

155. proton transport via diffusion (extracellular to periplasm) (Htex)
   H+ [extracellular space] <=> H+ [periplasm]
   Genes: SBO_2220 or SBO_1689 or SBO_2092 or SBO_0247

156. L-idonate transport via diffusion (extracellular to periplasm) (IDONtex)
   L-Idonate [extracellular space] <=> L-Idonate [periplasm]
   Genes: SBO_0247 or SBO_2220 or SBO_1689 or SBO_2092

157. L-isoleucine transport via diffusion (extracellular to periplasm) (ILEtex)
   L-Isoleucine [extracellular space] <=> L-Isoleucine [periplasm]
   Genes: SBO_0247 or SBO_2220 or SBO_1689 or SBO_2092

158. IMP transport via diffusion (extracellular to periplasm) (IMPtex)
   IMP [extracellular space] <=> IMP [periplasm]
   Genes: SBO_0247 or SBO_2220 or SBO_1689 or SBO_2092

159. Indole transport via diffusion (extracellular to periplasm) (INDOLEtex)
   Indole [extracellular space] <=> Indole [periplasm]
   Genes: SBO_0247 or SBO_2220 or SBO_1689 or SBO_2092

160. inositol transport via diffusion (extracellular to periplasm) (INSTtex)
   myo-Inositol [extracellular space] <=> myo-Inositol [periplasm]
   Genes: SBO_0247 or SBO_2220 or SBO_1689 or SBO_2092

161. isethionate transport via diffusion (extracellular to periplasm) (ISETACtex)
   Isethionic acid [extracellular space] <=> Isethionic acid [periplasm]
   Genes: SBO_0247 or SBO_2220 or SBO_1689 or SBO_2092

162. potassium transport via diffusion (extracellular to periplasm) (Ktex)
   potassium [extracellular space] <=> potassium [periplasm]
   Genes: SBO_0247 or SBO_2220 or SBO_1689 or SBO_2092

163. L-lactate transport via diffusion (extracellular to periplasm) (L-LACtex)
   L-Lactate [extracellular space] <=> L-Lactate [periplasm]
   Genes: SBO_2220 or SBO_1689 or SBO_2092 or SBO_0247

164. L-alanyl-D-glutamate transport via diffusion (extracellular to periplasm) (LALADGLUtex)
   L-alanine-D-glutamate [extracellular space] <=> L-alanine-D-glutamate [periplasm]
   Genes: SBO_2092 or SBO_1689 or SBO_0247 or SBO_2220

165. L-alanyl-L-glutamate transport via diffusion (extracellular to periplasm) (LALALGLUtex)
   L-alanine-L-glutamate [extracellular space] <=> L-alanine-L-glutamate [periplasm]
   Genes: SBO_2092 or SBO_1689 or SBO_0247 or SBO_2220

166. Lactose transport via diffusion (extracellular to periplasm) (LCTStex)
   Lactose [extracellular space] <=> Lactose [periplasm]
   Genes: SBO_0247 or SBO_2220 or SBO_1689 or SBO_2092

167. L-leucine transport via diffusion (extracellular to periplasm) (LEUtex)
   L-Leucine [extracellular space] <=> L-Leucine [periplasm]
   Genes: SBO_0247 or SBO_2220 or SBO_1689 or SBO_2092

168. lipoate transport via diffusion (extracellular to periplasm) (LIPOtex)
   Lipoate [extracellular space] <=> Lipoate [periplasm]
   Genes: SBO_1689 or SBO_2092 or SBO_2220 or SBO_0247

169. L-lysine transport via diffusion (extracellular to periplasm) (LYStex)
   L-Lysine [extracellular space] <=> L-Lysine [periplasm]
   Genes: SBO_0247 or SBO_2220 or SBO_1689 or SBO_2092

170. L-Lyxose transport via diffusion (extracellular to periplasm) (LYXtex)
   L-Lyxose [extracellular space] <=> L-Lyxose [periplasm]
   Genes: SBO_0247 or SBO_2220 or SBO_1689 or SBO_2092

171. D-Malate transport via diffusion (extracellular to periplasm) (MALDtex)
   D-Malate [extracellular space] <=> D-Malate [periplasm]
   Genes: SBO_2092 or SBO_1689 or SBO_0247 or SBO_2220

172. Malate transport via diffusion (extracellular to periplasm) (MALtex)
   L-Malate [extracellular space] <=> L-Malate [periplasm]
   Genes: SBO_0247 or SBO_2220 or SBO_1689 or SBO_2092

173. Mannose 6-phosphate transport via diffusion (extracellular to periplasm) (MAN6Ptex)
   D-Mannose 6-phosphate [extracellular space] <=> D-Mannose 6-phosphate [periplasm]
   Genes: SBO_0247 or SBO_2220 or SBO_1689 or SBO_2092

174. 2-O-alpha-mannosyl-D-glycerate transport via diffusion (extracellular to periplasm) (MANGLYCtex)
   2(alpha-D-Mannosyl)-D-glycerate [extracellular space] <=> 2(alpha-D-Mannosyl)-D-glycerate [periplasm]
   Genes: SBO_0247 or SBO_2220 or SBO_1689 or SBO_2092

175. D-mannose transport via diffusion (extracellular to periplasm) (MANtex)
   D-Mannose [extracellular space] <=> D-Mannose [periplasm]
   Genes: SBO_0247 or SBO_2220 or SBO_1689 or SBO_2092

176. melibiose transport via diffusion (extracellular to periplasm) (MELIBtex)
   Melibiose [extracellular space] <=> Melibiose [periplasm]
   Genes: SBO_0247 or SBO_2220 or SBO_1689 or SBO_2092

177. Methanol transport via diffusion (extracellular to periplasm) (MEOHtex)
   Methanol [extracellular space] <=> Methanol [periplasm]
   Genes: SBO_1689 or SBO_2220 or SBO_2092 or SBO_0247

178. D-methionine transport via diffusion (extracellular to periplasm) (METDtex)
   D-Methionine [extracellular space] <=> D-Methionine [periplasm]
   Genes: SBO_0247 or SBO_2220 or SBO_1689 or SBO_2092

179. L-methionine S-oxide diffusion (extracellular) (METSOX1tex)
   L-Methionine Sulfoxide [extracellular space] <=> L-Methionine Sulfoxide [periplasm]
   Genes: SBO_0247 or SBO_2220 or SBO_1689 or SBO_2092

180. L-methionine R-oxide diffusion (extracellular) (METSOX2tex)
   L-methionine-R-sulfoxide [extracellular space] <=> L-methionine-R-sulfoxide [periplasm]
   Genes: SBO_0247 or SBO_2220 or SBO_1689 or SBO_2092

181. L-methionine transport via diffusion (extracellular to periplasm) (METtex)
   L-Methionine [extracellular space] <=> L-Methionine [periplasm]
   Genes: SBO_0247 or SBO_2220 or SBO_1689 or SBO_2092

182. magnesium (Mg+2) transport via diffusion (extracellular to periplasm) (MG2tex)
   magnesium [extracellular space] <=> magnesium [periplasm]
   Genes: SBO_0247 or SBO_2220 or SBO_1689 or SBO_2092

183. Minocycline transport via diffusion (extracellular to periplasm) (MINCYCtex)
   minocycline [extracellular space] <=> minocycline [periplasm]
   Genes: SBO_1689 or SBO_2092 or SBO_2220 or SBO_0247

184. S-methyl-L-methionine transport via diffusion (extracellular to periplasm) (MMETtex)
   S-Methyl-L-methionine [extracellular space] <=> S-Methyl-L-methionine [periplasm]
   Genes: SBO_0247 or SBO_2220 or SBO_1689 or SBO_2092

185. mannitol transport via diffusion (extracellular to periplasm) (MNLtex)
   D-Mannitol [extracellular space] <=> D-Mannitol [periplasm]
   Genes: SBO_0247 or SBO_2220 or SBO_1689 or SBO_2092

186. Manganese (Mn+2) transport via diffusion (extracellular to periplasm) (MNtex)
   Mn2+ [extracellular space] <=> Mn2+ [periplasm]
   Genes: SBO_0247 or SBO_2220 or SBO_1689 or SBO_2092

187. molybdate transport via diffusion (extracellular to periplasm) (MOBDtex)
   Molybdate [extracellular space] <=> Molybdate [periplasm]
   Genes: SBO_0247 or SBO_2220 or SBO_1689 or SBO_2092

188. methanesulfonate transport via diffusion (extracellular to periplasm) (MSO3tex)
   methanesulfonate [extracellular space] <=> methanesulfonate [periplasm]
   Genes: SBO_0247 or SBO_2220 or SBO_1689 or SBO_2092

189. nitrious oxide transport via diffusion (extracellular to periplasm) (N2Otex)
   Nitrous oxide [extracellular space] <=> Nitrous oxide [periplasm]
   Genes: SBO_0247 or SBO_2220 or SBO_1689 or SBO_2092

190. Nicotinic acid transport via diffusion (extracellular to periplasm) (NACtex)
   Nicotinate [extracellular space] <=> Nicotinate [periplasm]
   Genes: SBO_0247 or SBO_2220 or SBO_1689 or SBO_2092

191. sodium transport via diffusion (extracellular to periplasm) (NAtex)
   Sodium [extracellular space] <=> Sodium [periplasm]
   Genes: SBO_0247 or SBO_2220 or SBO_1689 or SBO_2092

192. ammonia transport via diffusion (extracellular to periplasm) (NH4tex)
   Ammonium [extracellular space] <=> Ammonium [periplasm]
   Genes: SBO_0247 or SBO_2220 or SBO_1689 or SBO_2092

193. nickel transport via diffusion (extracellular to periplasm) (NI2tex)
   nickel [extracellular space] <=> nickel [periplasm]
   Genes: SBO_0247 or SBO_2220 or SBO_1689 or SBO_2092

194. NMN transport via diffusion (extracellular to periplasm) (NMNtex)
   NMN [extracellular space] <=> NMN [periplasm]
   Genes: SBO_0247 or SBO_2220 or SBO_1689 or SBO_2092

195. nitrite transport via diffusion (extracellular to periplasm) (NO2tex)
   Nitrite [extracellular space] <=> Nitrite [periplasm]
   Genes: SBO_0247 or SBO_2220 or SBO_1689 or SBO_2092

196. nitrate transport via diffusion (extracellular to periplasm) (NO3tex)
   Nitrate [extracellular space] <=> Nitrate [periplasm]
   Genes: SBO_1689 or SBO_0247 or SBO_2220 or SBO_2092

197. nitric oxide transport via diffusion (extracellular to periplasm) (NOtex)
   Nitric oxide [extracellular space] <=> Nitric oxide [periplasm]
   Genes: SBO_0247 or SBO_2220 or SBO_1689 or SBO_2092

198. superoxide anion transport via diffusion (extracellular to periplasm) (O2Stex)
   Superoxide anion [extracellular space] <=> Superoxide anion [periplasm]
   Genes: SBO_1689 or SBO_2092 or SBO_0247 or SBO_2220

199. oxygen transport via diffusion (extracellular to periplasm) (O2tex)
   O2 [extracellular space] <=> O2 [periplasm]
   Genes: SBO_0247 or SBO_2220 or SBO_1689 or SBO_2092

200. Octanoate transport via diffusion (extracellular to periplasm) (OCTAtex)
   octanoate (n-C8:0) [extracellular space] <=> octanoate (n-C8:0) [periplasm]
   Genes: SBO_0247 or SBO_2220 or SBO_1689 or SBO_2092

201. ornithine transport via diffusion (extracellular to periplasm) (ORNtex)
   Ornithine [extracellular space] <=> Ornithine [periplasm]
   Genes: SBO_0247 or SBO_2220 or SBO_1689 or SBO_2092

202. Orotate transport via diffusion (extracellular to periplasm) (OROTtex)
   Orotate [extracellular space] <=> Orotate [periplasm]
   Genes: SBO_2092 or SBO_1689 or SBO_2220 or SBO_0247

203. phenethylacetaldehyde transport via diffusion (extracellular to periplasm) (PACALDtex)
   Phenylacetaldehyde [extracellular space] <=> Phenylacetaldehyde [periplasm]
   Genes: SBO_0247 or SBO_2220 or SBO_1689 or SBO_2092

204. phenethylamine transport via diffusion (extracellular to periplasm) (PEAMNtex)
   Phenethylamine [extracellular space] <=> Phenethylamine [periplasm]
   Genes: SBO_0247 or SBO_2220 or SBO_1689 or SBO_2092

205. L-phenylalanine transport via diffusion (extracellular to periplasm) (PHEtex)
   L-Phenylalanine [extracellular space] <=> L-Phenylalanine [periplasm]
   Genes: SBO_0247 or SBO_2220 or SBO_1689 or SBO_2092

206. phosphate transport via diffusion (extracellular to periplasm) (PItex)
   Phosphate [extracellular space] <=> Phosphate [periplasm]
   Genes: SBO_0247 or SBO_2220 or SBO_1689 or SBO_2092

207. Pantothenate transport via diffusion (extracellular to periplasm) (PNTOtex)
   (R)-Pantothenate [extracellular space] <=> (R)-Pantothenate [periplasm]
   Genes: SBO_0247 or SBO_2220 or SBO_1689 or SBO_2092

208. propanal transport via diffusion (extracellular to periplasm) (PPALtex)
   Propanal [extracellular space] <=> Propanal [periplasm]
   Genes: SBO_0247 or SBO_2220 or SBO_1689 or SBO_2092

209. propionate transport via diffusion (PPAtex)
   Propionate (n-C3:0) [extracellular space] <=> Propionate (n-C3:0) [periplasm]
   Genes: SBO_1689 or SBO_2220 or SBO_2092 or SBO_0247

210. 3-phenylpropionate transport via diffusion (extracellular to periplasm) (PPPNtex)
   Phenylpropanoate [extracellular space] <=> Phenylpropanoate [periplasm]
   Genes: SBO_0247 or SBO_2220 or SBO_1689 or SBO_2092

211. Phosphonate transport via diffusion (extracellular to periplasm) (PPTtex)
   Phosphonate [extracellular space] <=> Phosphonate [periplasm]
   Genes: SBO_0247 or SBO_2220 or SBO_1689 or SBO_2092

212. L-Prolinylglycine transport via diffusion (extracellular to periplasm) (PROGLYtex)
   L-Prolinylglycine [extracellular space] <=> L-Prolinylglycine [periplasm]
   Genes: SBO_0247 or SBO_2220 or SBO_1689 or SBO_2092

213. L-proline transport via diffusion (extracellular to periplasm) (PROtex)
   L-Proline [extracellular space] <=> L-Proline [periplasm]
   Genes: SBO_1689 or SBO_2092 or SBO_0247 or SBO_2220

214. psicoselysine transporter via diffusion (extracellular) (PSCLYStex)
   psicoselysine [extracellular space] <=> psicoselysine [periplasm]
   Genes: SBO_2092 or SBO_1689 or SBO_0247 or SBO_2220

215. phospho-L-serine transport via diffusion (extracellular to periplasm) (PSERtex)
   O-Phospho-L-serine [extracellular space] <=> O-Phospho-L-serine [periplasm]
   Genes: SBO_0247 or SBO_2220 or SBO_1689 or SBO_2092

216. putrescine transport via diffusion (extracellular to periplasm) (PTRCtex)
   Putrescine [extracellular space] <=> Putrescine [periplasm]
   Genes: SBO_0247 or SBO_2220 or SBO_1689 or SBO_2092

217. pyridoxamine transport via diffusion (extracellular) (PYDAMtex)
   Pyridoxamine [extracellular space] <=> Pyridoxamine [periplasm]
   Genes: SBO_2092 or SBO_2220 or SBO_1689 or SBO_0247

218. pyridoxine transport via diffusion (extracellular) (PYDXNtex)
   Pyridoxine [extracellular space] <=> Pyridoxine [periplasm]
   Genes: SBO_2092 or SBO_2220 or SBO_1689 or SBO_0247

219. pyridoxal transport via diffusion (extracellular) (PYDXtex)
   Pyridoxal [extracellular space] <=> Pyridoxal [periplasm]
   Genes: SBO_2092 or SBO_2220 or SBO_1689 or SBO_0247

220. pyruvate transport via diffusion (extracellular to periplasm) (PYRtex)
   Pyruvate [extracellular space] <=> Pyruvate [periplasm]
   Genes: SBO_0247 or SBO_2220 or SBO_1689 or SBO_2092

221. Quinate transport via diffusion (extracellular to periplasm) (QUIN2tex)
   Quinate [extracellular space] <=> Quinate [periplasm]
   Genes: SBO_2092 or SBO_1689 or SBO_0247 or SBO_2220

222. Ribose 5-phosphate transport via diffusion (extracellular to periplasm) (R5Ptex)
   alpha-D-Ribose 5-phosphate [extracellular space] <=> alpha-D-Ribose 5-phosphate [periplasm]
   Genes: SBO_0247 or SBO_2220 or SBO_1689 or SBO_2092

223. ribose transport via diffusion (extracellular to periplasm) (RIBtex)
   D-Ribose [extracellular space] <=> D-Ribose [periplasm]
   Genes: SBO_0247 or SBO_2220 or SBO_1689 or SBO_2092

224. L-rhamnose transport via diffusion (extracellular to periplasm) (RMNtex)
   L-Rhamnose [extracellular space] <=> L-Rhamnose [periplasm]
   Genes: SBO_2092 or SBO_0247 or SBO_2220 or SBO_1689

225. D-sorbitol transport via diffusion (extracellular to periplasm) (SBTtex)
   D-Sorbitol [extracellular space] <=> D-Sorbitol [periplasm]
   Genes: SBO_0247 or SBO_2220 or SBO_1689 or SBO_2092

226. selenate transport via diffusion (extracellular to periplasm) (SELtex)
   Selenate [extracellular space] <=> Selenate [periplasm]
   Genes: SBO_1689 or SBO_2220 or SBO_2092 or SBO_0247

227. L-serine transport via diffusion (extracellular to periplasm) (SERtex)
   L-Serine [extracellular space] <=> L-Serine [periplasm]
   Genes: SBO_0247 or SBO_2220 or SBO_1689 or SBO_2092

228. shikimate transport via diffusion (extracellular to periplasm) (SKMtex)
   Shikimate [extracellular space] <=> Shikimate [periplasm]
   Genes: SBO_0247 or SBO_2220 or SBO_1689 or SBO_2092

229. selenite transport via diffusion (extracellular to periplasm) (SLNTtex)
   selenite [extracellular space] <=> selenite [periplasm]
   Genes: SBO_1689 or SBO_2220 or SBO_2092 or SBO_0247

230. SO2 transport via diffusion (extracellular to periplasm) (SO2tex)
   sulfur dioxide [extracellular space] <=> sulfur dioxide [periplasm]
   Genes: SBO_0247 or SBO_2220 or SBO_1689 or SBO_2092

231. sulfite transport via diffusion (extracellular to periplasm) (SO3tex)
   Sulfite [extracellular space] <=> Sulfite [periplasm]
   Genes: SBO_0247 or SBO_2220 or SBO_1689 or SBO_2092

232. sulfate transport via diffusion (extracellular to periplasm) (SO4tex)
   Sulfate [extracellular space] <=> Sulfate [periplasm]
   Genes: SBO_0247 or SBO_2220 or SBO_1689 or SBO_2092

233. spermidine transport via diffusion (extracellular to periplasm) (SPMDtex)
   Spermidine [extracellular space] <=> Spermidine [periplasm]
   Genes: SBO_0247 or SBO_2220 or SBO_1689 or SBO_2092

234. succinate transport via diffusion (extracellular to periplasm) (SUCCtex)
   Succinate [extracellular space] <=> Succinate [periplasm]
   Genes: SBO_0247 or SBO_2220 or SBO_1689 or SBO_2092

235. sucrose transport transport via diffusion (extracellular to periplasm) (SUCRtex)
   Sucrose [extracellular space] <=> Sucrose [periplasm]
   Genes: SBO_0247 or SBO_2220 or SBO_1689 or SBO_2092

236. sulfoaceate transport via diffusion (extracellular to periplasm) (SULFACtex)
   sulfoacetate [extracellular space] <=> sulfoacetate [periplasm]
   Genes: SBO_1689 or SBO_2092 or SBO_0247 or SBO_2220

237. D-tartrate transport via diffusion (extracellular to periplasm) (TARTRDtex)
   D-tartrate [extracellular space] <=> D-tartrate [periplasm]
   Genes: SBO_1689 or SBO_2092 or SBO_0247 or SBO_2220

238. Tartrate transport via diffusion (extracellular to periplasm) (TARTRtex)
   L-tartrate [extracellular space] <=> L-tartrate [periplasm]
   Genes: SBO_0247 or SBO_2220 or SBO_1689 or SBO_2092

239. taurine transport via diffusion (extracellular to periplasm) (TAURtex)
   Taurine [extracellular space] <=> Taurine [periplasm]
   Genes: SBO_0247 or SBO_2220 or SBO_1689 or SBO_2092

240. Thiocyanate transport via diffusion (extracellular to periplasm) (TCYNTtex)
   Thiocyanate [extracellular space] <=> Thiocyanate [periplasm]
   Genes: SBO_0247 or SBO_2220 or SBO_1689 or SBO_2092

241. thymidine transport via diffusion (extracellular to periplasm) (THMDtex)
   Thymidine [extracellular space] <=> Thymidine [periplasm]
   Genes: SBO_0247 or SBO_2220 or SBO_1689 or SBO_2092

242. Thiamine transport via diffusion (extracellular to periplasm) (THMtex)
   Thiamin [extracellular space] <=> Thiamin [periplasm]
   Genes: SBO_0247 or SBO_2220 or SBO_1689 or SBO_2092

243. phospho-L-threonine transport via diffusion (extracellular to periplasm) (THRPtex)
   L-Threonine O-3-phosphate [extracellular space] <=> L-Threonine O-3-phosphate [periplasm]
   Genes: SBO_0247 or SBO_2220 or SBO_1689 or SBO_2092

244. L-threonine transport via diffusion (extracellular to periplasm) (THRtex)
   L-Threonine [extracellular space] <=> L-Threonine [periplasm]
   Genes: SBO_0247 or SBO_2220 or SBO_1689 or SBO_2092

245. thymine transport via diffusion (extracellular to periplasm) (THYMtex)
   Thymine [extracellular space] <=> Thymine [periplasm]
   Genes: SBO_2220 or SBO_1689 or SBO_2092 or SBO_0247

246. Trimethylamine N-oxide transport via diffusion (extracellular to periplasm) (TMAOtex)
   Trimethylamine N-oxide [extracellular space] <=> Trimethylamine N-oxide [periplasm]
   Genes: SBO_0247 or SBO_2220 or SBO_1689 or SBO_2092

247. Trimethylamine transport via diffusion (extracellular to periplasm) (TMAtex)
   trimethylamine [extracellular space] <=> trimethylamine [periplasm]
   Genes: SBO_0247 or SBO_2220 or SBO_1689 or SBO_2092

248. trehalose transport via diffusion (extracellular to periplasm) (TREtex)
   Trehalose [extracellular space] <=> Trehalose [periplasm]
   Genes: SBO_0247 or SBO_2220 or SBO_1689 or SBO_2092

249. L-tryptophan transport via diffusion (extracellular to periplasm) (TRPtex)
   L-Tryptophan [extracellular space] <=> L-Tryptophan [periplasm]
   Genes: SBO_0247 or SBO_2220 or SBO_1689 or SBO_2092

250. thiosulfate transport via diffusion (extracellular to periplasm) (TSULtex)
   Thiosulfate [extracellular space] <=> Thiosulfate [periplasm]
   Genes: SBO_0247 or SBO_2220 or SBO_1689 or SBO_2092

251. Tetracycline transport via diffusion (extracellular to periplasm) (TTRCYCtex)
   tetracycline [extracellular space] <=> tetracycline [periplasm]
   Genes: SBO_1689 or SBO_2092 or SBO_2220 or SBO_0247

252. tungstate transport via diffusion (extracellular to periplasm) (TUNGStex)
   tungstate [extracellular space] <=> tungstate [periplasm]
   Genes: SBO_2092 or SBO_1689 or SBO_0247 or SBO_2220

253. tyramine transport via diffusion (extracellular to periplasm) (TYMtex)
   Tyramine [extracellular space] <=> Tyramine [periplasm]
   Genes: SBO_0247 or SBO_2220 or SBO_1689 or SBO_2092

254. phopho-L-tyrosine transport via diffusion (extracellular to periplasm) (TYRPtex)
   Phosphotyrosine [extracellular space] <=> Phosphotyrosine [periplasm]
   Genes: SBO_2092 or SBO_0247 or SBO_2220 or SBO_1689

255. L-tyrosine transport via diffusion (extracellular to periplasm) (TYRtex)
   L-Tyrosine [extracellular space] <=> L-Tyrosine [periplasm]
   Genes: SBO_0247 or SBO_2220 or SBO_1689 or SBO_2092

256. UDP-N-acetyl-D-glucosamine transport via diffusion (extracellular to periplasm) (UACGAMtex)
   UDP-N-acetyl-D-glucosamine [extracellular space] <=> UDP-N-acetyl-D-glucosamine [periplasm]
   Genes: SBO_0247 or SBO_2220 or SBO_1689 or SBO_2092

257. UDP-N-acetyl-D-galactosamine transport via diffusion (extracellular to periplasm) (UDPACGALtex)
   UDP-N-acetyl-D-galactosamine [extracellular space] <=> UDP-N-acetyl-D-galactosamine [periplasm]
   Genes: SBO_0247 or SBO_2220 or SBO_1689 or SBO_2092

258. UDPgalactose transport via diffusion (extracellular to periplasm) (UDPGALtex)
   UDPgalactose [extracellular space] <=> UDPgalactose [periplasm]
   Genes: SBO_0247 or SBO_2220 or SBO_1689 or SBO_2092

259. UDP-D-glucuronate transport via diffusion (extracellular to periplasm) (UDPGLCURtex)
   UDP-D-glucuronate [extracellular space] <=> UDP-D-glucuronate [periplasm]
   Genes: SBO_0247 or SBO_2220 or SBO_1689 or SBO_2092

260. UDPglucose transport via diffusion (extracellular to periplasm) (UDPGtex)
   UDPglucose [extracellular space] <=> UDPglucose [periplasm]
   Genes: SBO_0247 or SBO_2220 or SBO_1689 or SBO_2092

261. UMP transport via diffusion (extracellular to periplasm) (UMPtex)
   UMP [extracellular space] <=> UMP [periplasm]
   Genes: SBO_2220 or SBO_1689 or SBO_2092 or SBO_0247

262. uracil transport via diffusion (extracellular to periplasm) (URAtex)
   Uracil [extracellular space] <=> Uracil [periplasm]
   Genes: SBO_0247 or SBO_2220 or SBO_1689 or SBO_2092

263. Urea transport via diffusion (extracellular to periplasm) (UREAtex)
   Urea [extracellular space] <=> Urea [periplasm]
   Genes: SBO_0247 or SBO_2220 or SBO_1689 or SBO_2092

264. L-valine transport via diffusion (extracellular to periplasm) (VALtex)
   L-Valine [extracellular space] <=> L-Valine [periplasm]
   Genes: SBO_0247 or SBO_2220 or SBO_1689 or SBO_2092

265. xanthine transport via diffusion (extracellular to periplasm) (XANtex)
   Xanthine [extracellular space] <=> Xanthine [periplasm]
   Genes: SBO_0247 or SBO_2220 or SBO_1689 or SBO_2092

266. XMP transport via diffusion (extracellular to periplasm) (XMPtex)
   Xanthosine 5'-phosphate [extracellular space] <=> Xanthosine 5'-phosphate [periplasm]
   Genes: SBO_0247 or SBO_2220 or SBO_1689 or SBO_2092

267. xanthosine transport via diffusion (extracellular to periplasm) (XTSNtex)
   Xanthosine [extracellular space] <=> Xanthosine [periplasm]
   Genes: SBO_0247 or SBO_2220 or SBO_1689 or SBO_2092

268. L-xylulose transport via diffusion (extracellular to periplasm) (XYLUtex)
   L-Xylulose [extracellular space] <=> L-Xylulose [periplasm]
   Genes: SBO_0247 or SBO_2220 or SBO_1689 or SBO_2092

269. D-xylose transport via diffusion (extracellular to periplasm) (XYLtex)
   D-Xylose [extracellular space] <=> D-Xylose [periplasm]
   Genes: SBO_0247 or SBO_2220 or SBO_1689 or SBO_2092

270. zinc (Zn+2) transport via diffusion (extracellular to periplasm) (Zn2tex)
   Zinc [extracellular space] <=> Zinc [periplasm]
   Genes: SBO_0247 or SBO_2220 or SBO_1689 or SBO_2092

271. D-arabinose transport via diffusion (extracellular to periplasm) (DARBtex)
   D-Arabinose [extracellular space] <=> D-Arabinose [periplasm]
   Genes: SBO_0247 or SBO_2220 or SBO_1689 or SBO_2092